Vitamin B6 metabolism in Parabacteroides distasonis ATCC 8503
Subsystem of . (ModelSEED/MicrobiomeNotebooks), a genome-scale metabolic model of Parabacteroides distasonis ATCC 8503. It holds 10 reactions and 9 genes.
The model file names no subsystems; reactions are grouped by the subsystem or pathway that their identifiers have in BiGG, VMH, KEGG or MetaCyc, so a group may be only a fragment of its pathway.

- 1-deoxy-D-xylulose5-phosphate + 3-Amino-2-oxopropyl phosphate → 2 H2O + Phosphate + H+ + Pyridoxine phosphate in the cytosol. pyridoxine 5'-phosphate synthase (EC 2.6.99.2), encoded by MGNFBC_08070.
- O2 + Pyridoxine phosphate → Pyridoxal phosphate + H2O2 in the cytosol. Pyridoxine 5-phosphate:oxygen oxidoreductase (deaminating) (EC 1.4.3.5), encoded by MGNFBC_00475 or MGNFBC_10930 or MGNFBC_15915.
- NAD + 4-(Phosphonooxy)-threonine ⇌ NADH + H+ + 2-Amino-3-oxo-4-phosphonooxybutyrate in the cytosol. NAD-dependent threonine 4-phosphate dehydrogenase (EC 1.1.1.262), encoded by MGNFBC_00980.
- NAD + 4-Phosphoerythronate ⇌ NADH + H+ + 2-Oxo-3-hydroxy-4-phosphobutanoate in the cytosol. 4-phospho-D-erythronate:NAD+ 2-oxidoreductase (EC 1.1.1.290), encoded by MGNFBC_14555.
- 2-Oxoglutarate + 4-(Phosphonooxy)-threonine ⇌ L-Glutamate + 2-Oxo-3-hydroxy-4-phosphobutanoate in the cytosol. O-Phospho-4-hydroxy-L-threonine:2-oxoglutarate aminotransferase (EC 2.6.1.52), encoded by MGNFBC_02620.
- ATP + Pyridoxal → ADP + Pyridoxal phosphate + H+ in the cytosol. ATP:pyridoxal 5'-phosphotransferase (EC 2.7.1.35), encoded by MGNFBC_09005.
- H2O + 4-(Phosphonooxy)-threonine → Phosphate + 4-Hydroxy-L-threonine in the cytosol. O-Phospho-4-hydroxy-L-threonine phospho-lyase (adding water) (EC 4.2.3.1), encoded by MGNFBC_01350.
- ATP + Pyridoxol → ADP + H+ + Pyridoxine phosphate in the cytosol. ATP:pyridoxine 5'-phosphotransferase (EC 2.7.1.-, 2.7.1.35), encoded by MGNFBC_09005.
- ATP + PM → ADP + H+ + Pyridoxamine phosphate in the cytosol. ATP:pyridoxal 5'-phosphotransferase (EC 2.7.1.35), encoded by MGNFBC_09005.
- H2O + O2 + Pyridoxamine phosphate → NH3 + Pyridoxal phosphate + H2O2 in the cytosol. Pyridoxamine-5'-phosphate:oxygen oxidoreductase (deaminating) (EC 1.4.3.5), encoded by MGNFBC_00475 or MGNFBC_10930 or MGNFBC_15915.

Genes: MGNFBC_08070, MGNFBC_00475, MGNFBC_10930, MGNFBC_15915, MGNFBC_00980, MGNFBC_14555, MGNFBC_09005, MGNFBC_01350, MGNFBC_02620